One subsystem of bin6.mdl (vicru93/Community-scale-metabolic-modelling-in-AD), a genome-scale metabolic model of an organism or community that the file does not name: 11 reactions and 10 genes.
The model file names no subsystems; reactions are grouped by the subsystem or pathway that their identifiers have in BiGG, VMH, KEGG or MetaCyc, so a group may be only a fragment of its pathway.

- ATP + PAN → ADP + H+ + 4-phosphopantothenate in the cytosol. ATP:pantothenate 4'-phosphotransferase (EC 2.7.1.33), encoded by bin6.fa_assembly.RAST.CDS.101_mRNA and bin6.fa_assembly.RAST.CDS.101. Rhea 16376, 16374; KEGG R03018; MetaNetX MNXR103050, MNXR139165.
- CTP + L-Cysteine + 4-phosphopantothenate → PPi + CMP + 2 H+ + (R)-4'-Phosphopantothenoyl-L-cysteine in the cytosol. (R)-4'-Phosphopantothenate:L-cysteine ligase (EC 6.3.2.5), encoded by bin6.fa_assembly.RAST.CDS.382. Rhea 19398, 19400; KEGG R04231; MetaNetX MNXR103119.
- H+ + (R)-4'-Phosphopantothenoyl-L-cysteine → CO2 + Phosphopantetheine in the cytosol. N-[(R)-4'-Phosphopantothenoyl]-L-cysteine carboxy-lyase (EC 4.1.1.36), encoded by bin6.fa_assembly.RAST.CDS.382. Rhea 16796, 16794; KEGG R03269; MetaNetX MNXR138714, MNXR103098.
- ATP + Phosphopantetheine → PPi + Dephospho-CoA in the cytosol. ATP:pantetheine-4'-phosphate adenylyltransferase (EC 2.7.7.3), encoded by bin6.fa_assembly.RAST.CDS.136_mRNA and bin6.fa_assembly.RAST.CDS.136. Rhea 19802, 19804; KEGG R03035; MetaNetX MNXR141973, MNXR95892.
- ATP + Dephospho-CoA → ADP + CoA + H+ in the cytosol. ATP:dephospho-CoA 3'-phosphotransferase (EC 2.7.1.24), encoded by bin6.fa_assembly.RAST.CDS.1195_mRNA and bin6.fa_assembly.RAST.CDS.1195. Rhea 18246, 18248; KEGG R00130; MetaNetX MNXR97762.
- ATP + L-Cysteine + 4-phosphopantothenate → PPi + AMP + 2 H+ + (R)-4'-Phosphopantothenoyl-L-cysteine in the cytosol. (R)-4'-Phosphopantothenate:L-cysteine ligase (EC 6.3.2.51, 6.3.2.5), encoded by bin6.fa_assembly.RAST.CDS.382. Rhea 25159, 25157; KEGG R04230; MetaNetX MNXR103120.
- ATP + N-Pantothenoylcysteine → ADP + H+ + (R)-4'-Phosphopantothenoyl-L-cysteine in the cytosol. ATP:pantothenate 4'-phosphotransferase (EC 2.7.1.33), encoded by bin6.fa_assembly.RAST.CDS.101_mRNA and bin6.fa_assembly.RAST.CDS.101. KEGG R04391; MetaNetX MNXR95866.
- ATP + Pantetheine → ADP + H+ + Phosphopantetheine in the cytosol. ATP:pantothenate 4'-phosphotransferase (EC 2.7.1.34, 2.7.1.33), encoded by bin6.fa_assembly.RAST.CDS.101_mRNA and bin6.fa_assembly.RAST.CDS.101. Rhea 22475; KEGG R02971; MetaNetX MNXR141971, MNXR95885.
- NADPH + H+ + ALCTT ⇌ NADP + 2,3-Dihydroxy-isovalerate in the cytosol. 2,3-Dihydroxy-3-methylbutanoate:NADP+ oxidoreductase (isomerizing) (EC 1.1.1.86), encoded by bin6.fa_assembly.RAST.CDS.6. KEGG R03051; MetaNetX MNXR107913.
- 2,3-Dihydroxy-isovalerate → H2O + 3-Methyl-2-oxobutanoate in the cytosol. 2,3-Dihydroxy-3-methylbutanoate hydro-lyase (EC 4.2.1.9), encoded by bin6.fa_assembly.RAST.CDS.7 and bin6.fa_assembly.RAST.CDS.7_mRNA. Rhea 20939, 24810; KEGG R01209; MetaNetX MNXR106867.
- CoA + apo-ACP → Adenosine 3-5-bisphosphate + ACP in the cytosol. CoA:apo-[acyl-carrier-protein] pantetheinephosphotransferase (EC 2.7.8.7, 2.7.8.-), no gene assigned. Rhea 12071; KEGG R01625; MetaNetX MNXR107095, MNXR95403.

Genes: bin6.fa_assembly.RAST.CDS.382, bin6.fa_assembly.RAST.CDS.7, bin6.fa_assembly.RAST.CDS.7_mRNA, bin6.fa_assembly.RAST.CDS.1195_mRNA, bin6.fa_assembly.RAST.CDS.1195, bin6.fa_assembly.RAST.CDS.136_mRNA, bin6.fa_assembly.RAST.CDS.136, bin6.fa_assembly.RAST.CDS.101_mRNA, bin6.fa_assembly.RAST.CDS.101, bin6.fa_assembly.RAST.CDS.6

Subsystem: Pantothenate and CoA biosynthesis